Cardiolipin Biosynthesis CL(i-15:0/a-21:0/i-21:0/a-25:0) (SMP0425440)

Organism: Mus musculus
Category: Metabolite Pathway / Metabolic

Summary
Cardiolipin (CL) is an important component of the inner mitochondrial membrane where it constitutes about 20% of the total lipid composition. It is essential for the optimal function of numerous enzymes that are involved in mitochondrial energy metabolism (Wikipedia). Cardiolipin biosynthesis occurs mainly in the mitochondria, but there also exists an alternative synthesis route for CDP-diacylglycerol that takes place in the endoplasmic reticulum. This second route may supplement this pathway. All membrane-localized enzymes are coloured dark green in the image. First, dihydroxyacetone phosphate (or glycerone phosphate) from glycolysis is used by the cytosolic enzyme glycerol-3-phosphate dehydrogenase [NAD(+)] to synthesize sn-glycerol 3-phosphate. Second, the mitochondrial outer membrane enzyme glycerol-3-phosphate acyltransferase esterifies an acyl-group to the sn-1 position of sn-glycerol 3-phosphate to form 1-acyl-sn-glycerol 3-phosphate (lysophosphatidic acid or LPA). Third, the enzyme 1-acyl-sn-glycerol-3-phosphate acyltransferase converts LPA into phosphatidic acid (PA or 1,2-diacyl-sn-glycerol 3-phosphate) by esterifying an acyl-group to the sn-2 position of the glycerol backbone. PA is then transferred to the inner mitochondrial membrane to continue cardiolipin synthesis. Fourth, magnesium-dependent phosphatidate cytidylyltransferase catalyzes the conversion of PA into CDP-diacylglycerol. Fifth, CDP-diacylglycerol--glycerol-3-phosphate 3-phosphatidyltransferase synthesizes phosphatidylglycerophosphate (PGP). Sixth, phosphatidylglycerophosphatase and protein-tyrosine phosphatase dephosphorylates PGP to form phosphatidylglycerol (PG). Last, cardiolipin synthase catalyzes the synthesis of cardiolipin by transferring a phosphatidyl group from a second CDP-diacylglycerol to PG. It requires a divalent metal cation cofactor.

References
PMID 3027100, PMID 3755721, PMID 3015943, PMID 1721057, PMID 16682971, PMID 16141072